Biosynthesis of nucleotide sugars - Streptococcus agalactiae GD201008-001 (serotype Ia)
KEGG pathway sgc01250
Organism: Streptococcus agalactiae GD201008-001 (serotype Ia) (Prokaryotes > Bacteria > Bacilli > Streptococcus)
Projected from a reference pathway through KEGG orthologs, so not all of it need apply to this organism.
Class: Pathway map

## UDP-MurNAc biosynthesis, Fru-6P => UDP-MurNAc (module M00995, complete in this genome)
(1) D-Fructose 6-phosphate => D-Glucosamine 6-phosphate. L-Glutamine + D-Fructose 6-phosphate <=> L-Glutamate + D-Glucosamine 6-phosphate (R00768, EC 2.6.1.16). Catalysed by glutamine---fructose-6-phosphate transaminase (isomerizing): glmS (A964_0923).
(2) D-Glucosamine 6-phosphate => alpha-D-Glucosamine 1-phosphate. alpha-D-Glucosamine 1-phosphate <=> D-Glucosamine 6-phosphate (R02060, EC 5.4.2.10). Catalysed by phosphoglucosamine mutase: glmM (A964_0892).
(3) alpha-D-Glucosamine 1-phosphate => N-Acetyl-alpha-D-glucosamine 1-phosphate. Acetyl-CoA + alpha-D-Glucosamine 1-phosphate <=> CoA + N-Acetyl-alpha-D-glucosamine 1-phosphate (R05332, EC 2.3.1.157). Catalysed by bifunctional UDP-N-acetylglucosamine pyrophosphorylase / glucosamine-1-phosphate N-acetyltransferase: glmU (A964_1445).
(4) N-Acetyl-alpha-D-glucosamine 1-phosphate => UDP-N-acetyl-alpha-D-glucosamine. UTP + N-Acetyl-alpha-D-glucosamine 1-phosphate <=> Diphosphate + UDP-N-acetyl-alpha-D-glucosamine (R00416, EC 2.7.7.23). Catalysed by bifunctional UDP-N-acetylglucosamine pyrophosphorylase / glucosamine-1-phosphate N-acetyltransferase: glmU.
(5) UDP-N-acetyl-alpha-D-glucosamine => UDP-N-acetyl-3-(1-carboxyvinyl)-D-glucosamine. Phosphoenolpyruvate + UDP-N-acetyl-alpha-D-glucosamine <=> UDP-N-acetyl-3-(1-carboxyvinyl)-D-glucosamine + Orthophosphate (R00660, EC 2.5.1.7). Catalysed by UDP-N-acetylglucosamine 1-carboxyvinyltransferase: murA (A964_0846), murA (A964_0869).
(6) UDP-N-acetyl-3-(1-carboxyvinyl)-D-glucosamine => UDP-N-acetylmuramate. UDP-N-acetylmuramate + NAD+ <=> UDP-N-acetyl-3-(1-carboxyvinyl)-D-glucosamine + NADH + H+ (R03191, EC 1.3.1.98). Catalysed by UDP-N-acetylmuramate dehydrogenase: murB (A964_1083). Alternatively: UDP-N-acetylmuramate + NADP+ <=> UDP-N-acetyl-3-(1-carboxyvinyl)-D-glucosamine + NADPH + H+ (R03192, EC 1.3.1.98). Catalysed by UDP-N-acetylmuramate dehydrogenase: murB.

## dTDP-L-Rha biosynthesis, Glc-1P => dTDP-L-Rha (module M00793, complete in this genome)
(1) D-Glucose 1-phosphate => dTDP-glucose. dTTP + D-Glucose 1-phosphate <=> Diphosphate + dTDP-glucose (R02328, EC 2.7.7.24). Catalysed by glucose-1-phosphate thymidylyltransferase: rfbA (A964_1173).
(2) dTDP-glucose => dTDP-4-oxo-6-deoxy-D-glucose. dTDP-glucose <=> dTDP-4-oxo-6-deoxy-D-glucose + H2O (R06513, EC 4.2.1.46). Catalysed by dTDP-glucose 4,6-dehydratase: rfbB (A964_1171).
(3) dTDP-4-oxo-6-deoxy-D-glucose <=> dTDP-4-dehydro-beta-L-rhamnose (R06514, EC 5.1.3.13). Catalysed by dTDP-4-dehydrorhamnose 3,5-epimerase: rfbC (A964_1172).
(4) dTDP-4-dehydro-beta-L-rhamnose => dTDP-L-rhamnose. dTDP-L-rhamnose + NADP+ <=> dTDP-4-dehydro-beta-L-rhamnose + NADPH + H+ (R02777, EC 1.1.1.133). Catalysed by dTDP-4-dehydrorhamnose reductase: rfbD (A964_1339).

## UDP-Glc biosynthesis, Glc => UDP-Glc (module M00549, complete in this genome)
(1) alpha-D-Glucose => alpha-D-Glucose 6-phosphate. ATP + alpha-D-Glucose <=> ADP + alpha-D-Glucose 6-phosphate (R01786, EC 2.7.1.2). Catalysed by glucokinase: glk (A964_0501).
(2) alpha-D-Glucose 6-phosphate => D-Glucose 1-phosphate. D-Glucose 1-phosphate <=> alpha-D-Glucose 6-phosphate (R00959, EC 5.4.2.2). Catalysed by phosphoglucomutase: manB (A964_0524), pgm (A964_1041).
(3) D-Glucose 1-phosphate => UDP-glucose. UTP + D-Glucose 1-phosphate <=> Diphosphate + UDP-glucose (R00289, EC 2.7.7.9). Catalysed by UTP--glucose-1-phosphate uridylyltransferase: galU (A964_0412).

## CMP-Neu5Ac biosynthesis, bacteria, UDP-GlcNAc => CMP-Neu5Ac (module M00922, complete in this genome)
(1) UDP-N-acetyl-alpha-D-glucosamine => N-Acetyl-D-mannosamine. UDP-N-acetyl-alpha-D-glucosamine + H2O <=> N-Acetyl-D-mannosamine + UDP (R00414, EC 3.2.1.183). Catalysed by UDP-N-acetylglucosamine 2-epimerase (hydrolysing): wecB (A964_1133).
(2) N-Acetyl-D-mannosamine => N-Acetylneuraminate. N-Acetylneuraminate + Orthophosphate <=> N-Acetyl-D-mannosamine + Phosphoenolpyruvate + H2O (R01804, EC 2.5.1.56). Catalysed by N-acetylneuraminate synthase: neuB (A964_1134).
(3) N-Acetylneuraminate <=> CMP-N-acetylneuraminate. CTP + N-Acetylneuraminate <=> Diphosphate + CMP-N-acetylneuraminate (R01117, EC 2.7.7.43). Catalysed by N-acylneuraminate cytidylyltransferase: neuA (A964_1131).

## Further reactions
* N-Acetyl-D-mannosamine 6-phosphate => N-Acetylneuraminate 9-phosphate. N-Acetylneuraminate 9-phosphate + Orthophosphate <=> N-Acetyl-D-mannosamine 6-phosphate + Phosphoenolpyruvate + H2O (R04435, EC 2.5.1.56). Catalysed by N-acetylneuraminate synthase: neuB.
* D-Fructose 6-phosphate <=> D-Mannose 6-phosphate. D-Mannose 6-phosphate <=> D-Fructose 6-phosphate (R00772, EC 5.3.1.8). Catalysed by mannose-6-phosphate isomerase: manA (A964_1592).
* UDP-glucuronate => UDP-D-xylose. UDP-glucuronate <=> UDP-D-xylose + CO2 (R01384, EC 4.1.1.35). Catalysed by UDP-glucuronate decarboxylase: A964_1331.
* alpha-D-Galactose 1-phosphate => UDP-alpha-D-galactose. UDP-glucose + alpha-D-Galactose 1-phosphate <=> D-Glucose 1-phosphate + UDP-alpha-D-galactose (R00955, EC 2.7.7.12). Catalysed by UDPglucose--hexose-1-phosphate uridylyltransferase: galT (A964_0465).
* UDP-glucose <=> UDP-alpha-D-galactose (R00291, EC 5.1.3.2). Catalysed by UDP-glucose 4-epimerase: galE (A964_0466), galE (A964_1782).
* D-Glucose 1-phosphate => ADP-glucose. ATP + D-Glucose 1-phosphate <=> Diphosphate + ADP-glucose (R00948, EC 2.7.7.27). Catalysed by glucose-1-phosphate adenylyltransferase: glgC (A964_0857), glgC (A964_0858).
* alpha-D-Glucose 6-phosphate <=> D-Fructose 6-phosphate (R13199, EC 5.3.1.9). Catalysed by glucose-6-phosphate isomerase: A964_0408.
* D-Fructose => D-Fructose 6-phosphate. ATP + D-Fructose <=> ADP + D-Fructose 6-phosphate (R00760, EC 2.7.1.4). Catalysed by fructokinase: scrK (A964_1593).

## Modules complete in this genome
* UDP-Glc biosynthesis, Glc => UDP-Glc (M00549)
* dTDP-L-Rha biosynthesis, Glc-1P => dTDP-L-Rha (M00793)
* CMP-Neu5Ac biosynthesis, bacteria, UDP-GlcNAc => CMP-Neu5Ac (M00922)
* UDP-GlcNAc biosynthesis, prokaryotes, Fru-6P => UDP-GlcNAc (M00909)
* UDP-MurNAc biosynthesis, Fru-6P => UDP-MurNAc (M00995)
